Pathway: Metabolic pathways - Erigeron canadensis (horseweed) (part 11 of 13)
KEGG pathway ecad01100
Organism: Erigeron canadensis (horseweed) (Eukaryotes > Plants > Eudicots > Daisy family)
The steps and any description are KEGG's general ones. This genome's genes are matched to them by orthology.

Further reactions
* dTDP <=> dTTP. dTTP + H2O <=> dTDP + Orthophosphate (R02095, EC 3.6.1.5). Catalysed by apyrase: 122595158; apyrase: 122582871, 122585189, 122585190.
* dTTP <=> dTMP. dTTP + H2O <=> dTMP + Diphosphate (R11323, EC 3.6.1.9). Catalysed by ectonucleotide pyrophosphatase/phosphodiesterase family member 1/3: 122599592, 122602284.
* Thymidine <=> dTMP. dTMP + H2O <=> Thymidine + Orthophosphate (R01569, EC 3.1.3.5, 3.1.3.89). Catalysed by 5'/3'-nucleotidase: 122595828, 122596203, 122598185; 5'-deoxynucleotidase: 122581683, 122595756.
* 8-Amino-7-oxononanoate <=> 7,8-Diaminononanoate. Spermidine + 8-Amino-7-oxononanoate <=> N-(3-Aminopropyl)-4-aminobutanal + 7,8-Diaminononanoate (R13517, EC 2.6.1.127). Catalysed by bifunctional dethiobiotin synthetase / spermidine---8-amino-7-oxononanoate transaminase: 122601947.
* 7,8-Diaminononanoate <=> 8-Amino-7-(carboxyamino)nonanoate. 7,8-Diaminononanoate + CO2 <=> 8-Amino-7-(carboxyamino)nonanoate (R12933, EC 6.3.3.3). Catalysed by bifunctional dethiobiotin synthetase / spermidine---8-amino-7-oxononanoate transaminase: 122601947.
* Biotin <=> Biotinyl-5'-AMP. ATP + Biotin <=> Diphosphate + Biotinyl-5'-AMP (R01074, EC 6.3.4.10, 6.3.4.11, 6.3.4.15, 6.3.4.9). Catalysed by biotin---protein ligase: 122590750.
* Biotinyl-5'-AMP <=> Holo-[carboxylase]. Biotinyl-5'-AMP + Apo-[carboxylase] <=> AMP + Holo-[carboxylase] (R05145, EC 6.3.4.10, 6.3.4.11, 6.3.4.15, 6.3.4.9). Catalysed by biotin---protein ligase: 122590750.
* Allantoate <=> (S)-Ureidoglycine. Allantoate + H2O <=> (S)-Ureidoglycine + Ammonia + CO2 (R02423, EC 3.5.3.9). Catalysed by allantoate deiminase: 122579607.
* (S)-Ureidoglycine <=> (S)-Ureidoglycolate. (S)-Ureidoglycine + H2O <=> (S)-Ureidoglycolate + Ammonia (R05554, EC 3.5.3.26). Catalysed by (S)-ureidoglycine aminohydrolase: 122598133.
* (S)-Ureidoglycolate <=> Ammonia + Glyoxylate. (S)-Ureidoglycolate + H2O <=> Glyoxylate + 2 Ammonia + CO2 (R00469, EC 3.5.1.116). Catalysed by ureidoglycolate amidohydrolase: 122606297.
* Urea <=> HCO3-. Urea + 2 H2O <=> HCO3- + 2 Ammonia (R13420, EC 3.5.1.5). Catalysed by urease: 122596652.
* HCO3- <=> CO2. HCO3- + H+ <=> CO2 + H2O (R10092, EC 4.2.1.1). Catalysed by carbonic anhydrase: 122578103, 122587607, 122589861, 122595153, 122599577, 122610106; carbonic anhydrase: 122582224, 122582514, 122582515, 122582559, 122582911, 122592032, 122592879.
* ADP-glucose <=> D-Glucose 1-phosphate. ADP-glucose + H2O <=> AMP + D-Glucose 1-phosphate (R00951, EC 3.6.1.21). Catalysed by ADP-sugar diphosphatase: 122578775.
* Starch <=> Dextrin. Starch <=> Dextrin + Maltose (R02112, EC 3.2.1.1, 3.2.1.2). Catalysed by alpha-amylase: 122580133, 122603354, 122608057, 122609947; beta-amylase: 122581701, 122591113, 122591313, 122602905, 122610767.
* Maltodextrin <=> Maltose. Maltodextrin + H2O <=> Maltose (R11262, EC 3.2.1.1, 3.2.1.2). Catalysed by alpha-amylase: 122580133, 122603354, 122608057, 122609947; beta-amylase: 122581701, 122591113, 122591313, 122602905, 122610767.
* Maltose <=> D-Glucose. Maltose + H2O <=> 2 D-Glucose (R00028, EC 3.2.1.20). Catalysed by alpha-glucosidase: 122589864.
* Maltose <=> D-Glucose. Amylose + n D-Glucose <=> n Maltose (R05196, EC 2.4.1.25). Catalysed by 4-alpha-glucanotransferase: 122591224, 122604545.
* 6-Pyruvoyltetrahydropterin <=> 6-Lactoyl-5,6,7,8-tetrahydropterin. 6-Lactoyl-5,6,7,8-tetrahydropterin + NADP+ <=> 6-Pyruvoyltetrahydropterin + NADPH + H+ (R04285, EC 1.1.1.184). Catalysed by carbonyl reductase 1: 122583469, 122589959, 122607700.
* 7,8-Dihydrobiopterin <=> Sepiapterin. 7,8-Dihydrobiopterin + NADP+ <=> Sepiapterin + NADPH + H+ (R02975, EC 1.1.1.184). Catalysed by carbonyl reductase 1: 122583469, 122589959, 122607700.
* 4a-Hydroxytetrahydrobiopterin <=> Dihydrobiopterin. 4a-Hydroxytetrahydrobiopterin <=> Dihydrobiopterin + H2O (R04734, EC 4.2.1.96). Catalysed by 4a-hydroxytetrahydrobiopterin dehydratase: 122581983, 122603662.
* Naringenin <=> Naringenin 7-O-beta-D-glucoside. Naringenin 7-O-beta-D-glucoside + H2O <=> Naringenin + beta-D-Glucose (R13081, EC 3.2.1.21). Catalysed by beta-glucosidase: 122579621, 122581029, 122581105, 122588825, 122602898, 122603595, 122608199; beta-glucosidase: 122591215, 122591236, 122595949, 122598957, 122599091, 122599092, 122599292, 122599683, 122600156.
* Apigenin <=> Luteolin. Apigenin + [Reduced NADPH---hemoprotein reductase] + Oxygen <=> Luteolin + [Oxidized NADPH---hemoprotein reductase] + H2O (R06537, EC 1.14.14.82). Catalysed by flavonoid 3'-monooxygenase: 122579393, 122580625, 122606651.
* Apigenin <=> Naringenin. Naringenin + [Reduced NADPH---hemoprotein reductase] + Oxygen <=> Apigenin + [Oxidized NADPH---hemoprotein reductase] + 2 H2O (R12278, EC 1.14.19.76). Catalysed by flavone synthase II: 122587139.
* Tyramine <=> 4-Hydroxyphenylacetaldehyde. Tyramine + H2O + Oxygen <=> 4-Hydroxyphenylacetaldehyde + Ammonia + Hydrogen peroxide (R02382, EC 1.4.3.21). Catalysed by primary-amine oxidase: 122585778, 122588607, 122598555, 122598866, 122600191.
* Very-long-chain acyl-CoA <=> Very-long-chain trans-2,3-dehydroacyl-CoA. Very-long-chain acyl-CoA + NADP+ <=> Very-long-chain trans-2,3-dehydroacyl-CoA + NADPH + H+ (R10828, EC 1.3.1.93). Catalysed by very-long-chain enoyl-CoA reductase: 122604998.
* 1,3-Diaminopropane <=> 3-Aminopropanal. 1,3-Diaminopropane + Oxygen + H2O <=> 3-Aminopropanal + Ammonia + Hydrogen peroxide (R03139, EC 1.4.3.21). Catalysed by primary-amine oxidase: 122585778, 122588607, 122598555, 122598866, 122600191.
* (S)-4-Hydroxymandelonitrile <=> Dhurrin. Dhurrin + H2O <=> (S)-4-Hydroxymandelonitrile + beta-D-Glucose (R10035, EC 3.2.1.21). Catalysed by beta-glucosidase: 122580881, 122588991, 122591249, 122599750, 122606686, 122606943, 122606960; beta-glucosidase: 122579621, 122581029, 122581105, 122588825, 122602898, 122603595, 122608199; beta-glucosidase: 122591215, 122591236, 122595949, 122598957, 122599091, 122599092, 122599292, 122599683, 122600156.
* Sphinganine <=> Sphinganine 1-phosphate. ATP + Sphinganine <=> ADP + Sphinganine 1-phosphate (R02976, EC 2.7.1.91). Catalysed by sphingosine kinase: 122581679, 122595558.
* Sphinganine 1-phosphate <=> Ethanolamine phosphate. Sphinganine 1-phosphate <=> Ethanolamine phosphate + Hexadecanal (R02464, EC 4.1.2.27). Catalysed by sphinganine-1-phosphate aldolase: 122584882.
* Sphinganine <=> Dihydroceramide. Dihydroceramide + H2O <=> Fatty acid + Sphinganine (R06518, EC 3.5.1.23). Catalysed by dihydroceramidase: 122581535; neutral ceramidase: 122579242, 122590982, 122593417.
* Dihydroceramide <=> Phytoceramide. Dihydroceramide + 2 Ferrocytochrome b5 + Oxygen + 2 H+ <=> Phytoceramide + 2 Ferricytochrome b5 + H2O (R06526, EC 1.14.18.5). Catalysed by sphinganine C4-monooxygenase: 122606308, 122609413.
* Sphinganine <=> Phytosphingosine. Sphinganine + 2 Ferrocytochrome b5 + Oxygen + 2 H+ <=> Phytosphingosine + 2 Ferricytochrome b5 + H2O (R06525, EC 1.14.18.5). Catalysed by sphinganine C4-monooxygenase: 122606308, 122609413.
* Phytosphingosine <=> Phytoceramide. Phytoceramide + H2O <=> Fatty acid + Phytosphingosine (R06528, EC 3.5.1.23). Catalysed by neutral ceramidase: 122579242, 122590982, 122593417.
* N-Acylsphingosine <=> Ceramide 1-phosphate. ATP + N-Acylsphingosine <=> ADP + Ceramide 1-phosphate (R01495, EC 2.7.1.138). Catalysed by ceramide kinase: 122588664, 122604957.
* N-Acylsphingosine <=> Sphingosine. Acyl-CoA + Sphingosine <=> CoA + N-Acylsphingosine (R01496, EC 2.3.1.291, 2.3.1.297). Catalysed by very-long-chain ceramide synthase: 122579392, 122580079, 122595755, 122598315; ceramide synthase: 122600932.
* N-Acylsphingosine <=> Glucosylceramide. Glucosylceramide + H2O <=> D-Glucose + N-Acylsphingosine (R01498, EC 3.2.1.45). Catalysed by non-lysosomal glucosylceramidase: 122592766, 122592769, 122600101, 122605559.
* S-(Hydroxymethyl)glutathione <=> S-Formylglutathione. S-(Hydroxymethyl)glutathione + NAD+ <=> S-Formylglutathione + NADH + H+ (R06983, EC 1.1.1.284). Catalysed by S-(hydroxymethyl)glutathione dehydrogenase / alcohol dehydrogenase: 122584942, 122585588, 122591303, 122609832.
* S-Formylglutathione <=> Formate. S-Formylglutathione + H2O <=> Formate + Glutathione (R00527, EC 3.1.2.12). Catalysed by S-formylglutathione hydrolase: 122592660.
* (GlcNAc)2 (Man)5 (Asn)1 <=> (GlcNAc)3 (Man)5 (Asn)1. UDP-N-acetyl-D-glucosamine + G00012 <=> UDP + G00013 (R05983, EC 2.4.1.101). Catalysed by alpha-1,3-mannosyl-glycoprotein beta-1,2-N-acetylglucosaminyltransferase: 122579771, 122596686.
* D-Galacturonate <=> 1-Phospho-alpha-D-galacturonate. ATP + D-Galacturonate <=> ADP + 1-Phospho-alpha-D-galacturonate (R01980, EC 2.7.1.44). Catalysed by galacturonokinase: 122599506.
* Molybdoenzyme molybdenum cofactor <=> Thio-molybdenum cofactor. Molybdoenzyme molybdenum cofactor + L-Cysteine + Reduced acceptor + H+ <=> Thio-molybdenum cofactor + L-Alanine + H2O + Acceptor (R11583, EC 2.8.1.9). Catalysed by molybdenum cofactor sulfurtransferase: 122590888.
* Dopamine <=> 3,4-Dihydroxyphenylacetaldehyde. Dopamine + H2O + Oxygen <=> 3,4-Dihydroxyphenylacetaldehyde + Ammonia + Hydrogen peroxide (R04300, EC 1.4.3.21). Catalysed by primary-amine oxidase: 122585778, 122588607, 122598555, 122598866, 122600191.
* gamma-L-Glutamyl-L-cysteine <=> 5-Oxoproline + L-Cysteine (R02743, EC 4.3.2.9). Catalysed by gamma-glutamylcyclotransferase, plant: 122580292, 122599451.
* 5-Oxoproline <=> L-Glutamate. ATP + 5-Oxoproline + 2 H2O <=> ADP + Orthophosphate + L-Glutamate (R00251, EC 3.5.2.9). Catalysed by 5-oxoprolinase (ATP-hydrolysing): 122609032.
* Propanoate <=> Propanoyl-CoA. ATP + Propanoate + CoA <=> AMP + Diphosphate + Propanoyl-CoA (R00925, EC 6.2.1.1). Catalysed by acetyl-CoA synthetase: 122579659, 122604073.
* D-Tagatose 6-phosphate <=> D-Tagatose 1,6-bisphosphate. D-Tagatose 6-phosphate + ATP <=> D-Tagatose 1,6-bisphosphate + ADP (R03236, EC 2.7.1.11). Catalysed by 6-phosphofructokinase 1: 122578095, 122582091, 122591128, 122593887, 122598234, 122599658, 122609990.
* D-Tagatose 6-phosphate <=> D-Tagatose 1,6-bisphosphate. CTP + D-Tagatose 6-phosphate <=> CDP + D-Tagatose 1,6-bisphosphate (R03237, EC 2.7.1.11). Catalysed by 6-phosphofructokinase 1: 122578095, 122582091, 122591128, 122593887, 122598234, 122599658, 122609990.
* D-Tagatose 6-phosphate <=> D-Tagatose 1,6-bisphosphate. UTP + D-Tagatose 6-phosphate <=> UDP + D-Tagatose 1,6-bisphosphate (R03238, EC 2.7.1.11). Catalysed by 6-phosphofructokinase 1: 122578095, 122582091, 122591128, 122593887, 122598234, 122599658, 122609990.
* D-Tagatose 6-phosphate <=> D-Tagatose 1,6-bisphosphate. ITP + D-Tagatose 6-phosphate <=> IDP + D-Tagatose 1,6-bisphosphate (R03239, EC 2.7.1.11). Catalysed by 6-phosphofructokinase 1: 122578095, 122582091, 122591128, 122593887, 122598234, 122599658, 122609990.
* D-myo-Inositol 1,4,5-trisphosphate <=> 1D-myo-Inositol 1,4-bisphosphate. D-myo-Inositol 1,4,5-trisphosphate + H2O <=> 1D-myo-Inositol 1,4-bisphosphate + Orthophosphate (R03394, EC 3.1.3.56). Catalysed by type I inositol polyphosphate 5-phosphatase IP5P1/2: 122609931.
* 1D-myo-Inositol 1,4-bisphosphate <=> myo-Inositol 4-phosphate. 1D-myo-Inositol 1,4-bisphosphate + H2O <=> myo-Inositol 4-phosphate + Orthophosphate (R03393, EC 3.1.3.57). Catalysed by 3'(2'), 5'-bisphosphate nucleotidase / inositol polyphosphate 1-phosphatase: 122589089.
* myo-Inositol 4-phosphate <=> myo-Inositol. myo-Inositol 4-phosphate + H2O <=> myo-Inositol + Orthophosphate (R01186, EC 3.1.3.25). Catalysed by myo-inositol-1(or 4)-monophosphatase: 122578204; inositol-phosphate phosphatase / L-galactose 1-phosphate phosphatase: 122582030, 122587288; inositol-phosphate phosphatase / L-galactose 1-phosphate phosphatase / histidinol-phosphatase: 122599474.
* D-myo-Inositol 1,4,5-trisphosphate <=> 1D-myo-Inositol 1,3,4,5-tetrakisphosphate. 1D-myo-Inositol 1,3,4,5-tetrakisphosphate + H2O <=> D-myo-Inositol 1,4,5-trisphosphate + Orthophosphate (R03434, EC 3.1.3.62). Catalysed by multiple inositol-polyphosphate phosphatase / 2,3-bisphosphoglycerate 3-phosphatase: 122605897.
* 1D-myo-Inositol 1,3,4,5-tetrakisphosphate <=> 1D-myo-Inositol 1,3,4-trisphosphate. ATP + 1D-myo-Inositol 1,3,4-trisphosphate <=> ADP + 1D-myo-Inositol 1,3,4,5-tetrakisphosphate (R03428, EC 2.7.1.159). Catalysed by inositol-1,3,4-trisphosphate 5/6-kinase / inositol-tetrakisphosphate 1-kinase: 122582408, 122597270, 122597272, 122600009, 122607473; inositol-1,3,4-trisphosphate 5/6-kinase: 122588983.
* D-myo-Inositol 1,4,5-trisphosphate <=> 1D-myo-Inositol 1,4,5,6-tetrakisphosphate. ATP + D-myo-Inositol 1,4,5-trisphosphate <=> ADP + 1D-myo-Inositol 1,4,5,6-tetrakisphosphate (R05800, EC 2.7.1.151). Catalysed by inositol-polyphosphate multikinase: 122588951, 122607417.
* 1D-myo-Inositol 1,4,5,6-tetrakisphosphate <=> 1D-myo-Inositol 1,3,4,5,6-pentakisphosphate. ATP + 1D-myo-Inositol 1,4,5,6-tetrakisphosphate <=> ADP + 1D-myo-Inositol 1,3,4,5,6-pentakisphosphate (R05801, EC 2.7.1.151). Catalysed by inositol-polyphosphate multikinase: 122588951, 122607417.
* 1D-myo-Inositol 3-phosphate <=> myo-Inositol. ATP + myo-Inositol <=> ADP + 1D-myo-Inositol 3-phosphate (R07279, EC 2.7.1.64). Catalysed by 1D-myo-inositol 3-kinase: 122607539.
* Agmatine <=> N-Carbamoylputrescine. Agmatine + H2O <=> N-Carbamoylputrescine + Ammonia (R01416, EC 3.5.3.12). Catalysed by agmatine deiminase: 122587248.
* N-Carbamoylputrescine <=> Putrescine. N-Carbamoylputrescine + H2O <=> Putrescine + CO2 + Ammonia (R01152, EC 3.5.1.53). Catalysed by N-carbamoylputrescine amidase: 122581795.
* 4-Aminobutyraldehyde <=> 4-Aminobutanoate. 4-Aminobutyraldehyde + NADP+ + H2O <=> 4-Aminobutanoate + NADPH + H+ (R01986, EC 1.2.1.3). Catalysed by aldehyde dehydrogenase (NAD+): 122586897, 122587403, 122603686, 122603800, 122606729, 122608660, 122611263; aldehyde dehydrogenase family 7 member A1: 122595135.
* 4-Aminobutyraldehyde <=> 4-Aminobutanoate. 4-Aminobutyraldehyde + NAD+ + H2O <=> 4-Aminobutanoate + NADH + H+ (R02549, EC 1.2.1.3). Catalysed by aldehyde dehydrogenase (NAD+): 122586897, 122587403, 122603686, 122603800, 122606729, 122608660, 122611263; aldehyde dehydrogenase family 7 member A1: 122595135.
* N-Methylputrescine <=> 1-Methylpyrrolinium. N-Methylputrescine + Oxygen + H+ <=> 1-Methylpyrrolinium + Hydrogen peroxide + Ammonia (R04027, EC 1.4.3.21). Catalysed by primary-amine oxidase: 122585778, 122588607, 122598555, 122598866, 122600191.
* Spermidine <=> 1,3-Diaminopropane + 4-Aminobutyraldehyde. Spermidine + Oxygen + H2O <=> 1,3-Diaminopropane + 4-Aminobutyraldehyde + Hydrogen peroxide (R01914, EC 1.5.3.14). Catalysed by polyamine oxidase: 122582065.
* Spermidine <=> Putrescine. Spermidine + Oxygen + H2O <=> Putrescine + 3-Aminopropanal + Hydrogen peroxide (R09077, EC 1.5.3.17). Catalysed by polyamine oxidase: 122579583, 122587045, 122595094.
* 3,4-Dihydroxymandelaldehyde <=> 3,4-Dihydroxyphenylethyleneglycol. 3,4-Dihydroxyphenylethyleneglycol + NAD+ <=> 3,4-Dihydroxymandelaldehyde + NADH + H+ (R04880, EC 1.1.1.1). Catalysed by alcohol dehydrogenase: 122578686, 122602770, 122610686; S-(hydroxymethyl)glutathione dehydrogenase / alcohol dehydrogenase: 122584942, 122585588, 122591303, 122609832; alcohol dehydrogenase class-P: 122578686, 122602770, 122610686, 122578526, 122578527, 122578529, 122578530, 122578531.
* L-Glutamate 5-semialdehyde <=> L-Glutamate. L-Glutamate 5-semialdehyde + NAD+ + H2O <=> L-Glutamate + NADH + H+ (R00245, EC 1.2.1.88). Catalysed by 1-pyrroline-5-carboxylate dehydrogenase: 122589414, 122593486.
* 3'-Phosphoadenylyl sulfate <=> Adenylyl sulfate. 3'-Phosphoadenylyl sulfate + H2O <=> Adenylyl sulfate + Orthophosphate (R00508, EC 3.1.3.7). Catalysed by 3'(2'), 5'-bisphosphate nucleotidase: 122592608, 122595564, 122595816; 3'(2'), 5'-bisphosphate nucleotidase / inositol polyphosphate 1-phosphatase: 122589089.
* alpha-D-Galactose 1-phosphate <=> UDP-alpha-D-galactose. UTP + alpha-D-Galactose 1-phosphate <=> Diphosphate + UDP-alpha-D-galactose (R00502, EC 2.7.7.64). Catalysed by UDP-sugar pyrophosphorylase: 122603150, 122609402.
* UDP-L-arabinose <=> UDP-L-arabinofuranose (R09009, EC 5.4.99.30). Catalysed by reversibly glycosylated polypeptide / UDP-arabinopyranose mutase: 122587071, 122587290, 122588393, 122603442, 122603572, 122603711, 122608426, 122611057.
* Arabinan <=> L-Arabinose. Arabinan + H2O <=> Arabinan + L-Arabinose (R01762, EC 3.2.1.55). Catalysed by alpha-L-arabinofuranosidase: 122591491, 122607158.
* UDP-D-galacturonate <=> Pectin. n UDP-D-galacturonate <=> n UDP + Pectin (R05191, EC 2.4.1.43). Catalysed by alpha-1,4-galacturonosyltransferase: 122579862, 122587158, 122592418, 122595149, 122595221, 122599672, 122605170, 122606724, 122606830, 122607805, 122611200.
* Lactose <=> alpha-D-Glucose + D-Galactose. Lactose + H2O <=> alpha-D-Glucose + D-Galactose (R01678, EC 3.2.1.23). Catalysed by beta-galactosidase: 122603026; beta-galactosidase: 122589094.
* UDP-alpha-D-galactose <=> alpha-D-Galactosyl-(1->3)-1D-myo-inositol. UDP-alpha-D-galactose + myo-Inositol <=> UDP + alpha-D-Galactosyl-(1->3)-1D-myo-inositol (R01192, EC 2.4.1.123). Catalysed by inositol 3-alpha-galactosyltransferase: 122578645, 122585532, 122607427, 122607897.
* alpha-D-Galactosyl-(1->3)-1D-myo-inositol <=> Raffinose. alpha-D-Galactosyl-(1->3)-1D-myo-inositol + Sucrose <=> myo-Inositol + Raffinose (R02411, EC 2.4.1.82). Catalysed by raffinose synthase: 122578929, 122579738, 122583930, 122595291, 122611304.
* Raffinose <=> Sucrose. Raffinose + H2O <=> D-Galactose + Sucrose (R01103, EC 3.2.1.22). Catalysed by alpha-galactosidase: 122580685, 122586956, 122606147.
* Raffinose <=> Melibiose. Raffinose + H2O <=> Melibiose + D-Fructose (R02410, EC 3.2.1.26). Catalysed by beta-fructofuranosidase: 122579049, 122581484, 122586939, 122587999, 122591139, 122592370, 122600210, 122604378, 122605686, 122605841, 122606985, 122607588; beta-fructofuranosidase: 122578282, 122579886, 122584696, 122598029, 122603923.
* Melibiose <=> D-Glucose. Melibiose + H2O <=> D-Galactose + D-Glucose (R01101, EC 3.2.1.22). Catalysed by alpha-galactosidase: 122580685, 122586956, 122606147.
* Stachyose <=> D-Gal alpha 1->6D-Gal alpha 1->6D-Glucose. Stachyose + H2O <=> D-Gal alpha 1->6D-Gal alpha 1->6D-Glucose + D-Fructose (R03635, EC 3.2.1.26). Catalysed by beta-fructofuranosidase: 122579049, 122581484, 122586939, 122587999, 122591139, 122592370, 122600210, 122604378, 122605686, 122605841, 122606985, 122607588; beta-fructofuranosidase: 122578282, 122579886, 122584696, 122598029, 122603923.
* D-Gal alpha 1->6D-Gal alpha 1->6D-Glucose <=> D-Galactose. D-Gal alpha 1->6D-Gal alpha 1->6D-Glucose + H2O <=> D-Galactose + Melibiose (R05549, EC 3.2.1.22). Catalysed by alpha-galactosidase: 122580685, 122586956, 122606147.
* Raffinose <=> Stachyose. Stachyose + H2O <=> Raffinose + D-Galactose (R03634, EC 3.2.1.22). Catalysed by alpha-galactosidase: 122580685, 122586956, 122606147.
* 1-Alkyl-2-acylglycerol <=> 1-Alkyl-2-acylglycerophosphoethanolamine. CDP-ethanolamine + 1-Alkyl-2-acylglycerol <=> CMP + 1-Alkyl-2-acylglycerophosphoethanolamine (R06364, EC 2.7.8.1). Catalysed by ethanolaminephosphotransferase: 122584909, 122586665, 122603362.
* sn-Glycerol 3-phosphate <=> Glycerol. sn-Glycerol 3-phosphate + H2O <=> Glycerol + Orthophosphate (R00841, EC 3.1.3.21). Catalysed by (DL)-glycerol-3-phosphatase: 122592482.
* sn-Glycerol 3-phosphate <=> Glycerone phosphate. sn-Glycerol 3-phosphate + NAD+ <=> Glycerone phosphate + NADH + H+ (R00842, EC 1.1.1.8). Catalysed by glycerol-3-phosphate dehydrogenase (NAD+): 122588412, 122589331, 122593180, 122606914.
* sn-Glycerol 3-phosphate <=> Glycerol. ATP + Glycerol <=> ADP + sn-Glycerol 3-phosphate (R00847, EC 2.7.1.30). Catalysed by glycerol kinase: 122606802.
* sn-Glycerol 3-phosphate <=> Glycerone phosphate. sn-Glycerol 3-phosphate + FAD <=> Glycerone phosphate + FADH2 (R00848, EC 1.1.5.3). Catalysed by glycerol-3-phosphate dehydrogenase: 122585831, 122587273.
* 2-Acetyl-1-alkyl-sn-glycero-3-phosphocholine <=> 1-Organyl-2-lyso-sn-glycero-3-phosphocholine. Acetyl-CoA + 1-Organyl-2-lyso-sn-glycero-3-phosphocholine <=> CoA + 2-Acetyl-1-alkyl-sn-glycero-3-phosphocholine (R03437, EC 2.3.1.67). Catalysed by lysophosphatidylcholine acyltransferase / lyso-PAF acetyltransferase: 122588252, 122592500, 122596032, 122606919; lysophospholipid acyltransferase: 122580235, 122580716.
* 1-Organyl-2-lyso-sn-glycero-3-phosphocholine <=> 1-Radyl-2-acyl-sn-glycero-3-phosphocholine. Acyl-CoA + 1-Organyl-2-lyso-sn-glycero-3-phosphocholine <=> CoA + 1-Radyl-2-acyl-sn-glycero-3-phosphocholine (R03438, EC 2.3.1.23). Catalysed by lysophosphatidylcholine acyltransferase / lyso-PAF acetyltransferase: 122588252, 122592500, 122596032, 122606919.
* 1-Organyl-2-lyso-sn-glycero-3-phosphocholine <=> 1-Radyl-2-acyl-sn-glycero-3-phosphocholine. 1-Radyl-2-acyl-sn-glycero-3-phosphocholine + H2O <=> 1-Organyl-2-lyso-sn-glycero-3-phosphocholine + Carboxylate (R07387, EC 3.1.1.4). Catalysed by secretory phospholipase A2: 122600444; TAG lipase / steryl ester hydrolase / phospholipase A2 / LPA acyltransferase: 122582236, 122594377.
* 1,2-Diacyl-sn-glycerol <=> Phosphatidate. ATP + 1,2-Diacyl-sn-glycerol <=> ADP + Phosphatidate (R02240, EC 2.7.1.107). Catalysed by diacylglycerol kinase (ATP): 122579039, 122579224, 122590045, 122592688, 122597945, 122598451, 122599277.
* 1,2-Diacyl-3-beta-D-galactosyl-sn-glycerol <=> 1,2-Diacyl-sn-glycerol. UDP-alpha-D-galactose + 1,2-Diacyl-sn-glycerol <=> UDP + 1,2-Diacyl-3-beta-D-galactosyl-sn-glycerol (R02691, EC 2.4.1.46). Catalysed by 1,2-diacylglycerol 3-beta-galactosyltransferase: 122599393, 122600251.
* 1,2-Diacyl-sn-glycerol <=> Triacylglycerol. Phospholipid + 1,2-Diacyl-sn-glycerol <=> Lysophospholipid + Triacylglycerol (R05333, EC 2.3.1.158). Catalysed by phospholipid:diacylglycerol acyltransferase: 122595117, 122595250, 122603264, 122607890.
* 1,2-Diacyl-3-beta-D-galactosyl-sn-glycerol <=> Digalactosyl-diacylglycerol. 1,2-Diacyl-3-beta-D-galactosyl-sn-glycerol + UDP-alpha-D-galactose <=> Digalactosyl-diacylglycerol + UDP (R04469, EC 2.4.1.241). Catalysed by digalactosyldiacylglycerol synthase: 122581090, 122594186.
* 1,2-Diacyl-3-beta-D-galactosyl-sn-glycerol <=> 1,2-Diacyl-3-O-[beta-D-galactosyl-(1->6)-beta-D-galactosyl]-sn-glycerol. 2 1,2-Diacyl-3-beta-D-galactosyl-sn-glycerol <=> 1,2-Diacyl-3-O-[beta-D-galactosyl-(1->6)-beta-D-galactosyl]-sn-glycerol + 1,2-Diacyl-sn-glycerol (R04472, EC 2.4.1.184). Catalysed by galactolipid galactosyltransferase: 122578733, 122611100.
* (6E)-8-Hydroxygeraniol <=> (6E)-8-Oxogeranial. (6E)-8-Hydroxygeraniol + 2 NADP+ <=> (6E)-8-Oxogeranial + 2 NADPH + 2 H+ (R08499, EC 1.1.1.324). Catalysed by 8-hydroxygeraniol dehydrogenase: 122596050, 122602767, 122603005, 122603035, 122603360, 122603475, 122603917.
* delta-Carotene <=> epsilon-Carotene (R07840, EC 5.5.1.18). Catalysed by lycopene epsilon-cyclase: 122599521.
* 3-(Methylthio)propanoate <=> 1,2-Dihydroxy-5-(methylthio)pent-1-en-3-one. 1,2-Dihydroxy-5-(methylthio)pent-1-en-3-one + Oxygen <=> 3-(Methylthio)propanoate + Formate + CO (R07363, EC 1.13.11.53). Catalysed by 1,2-dihydroxy-3-keto-5-methylthiopentene dioxygenase: 122582183, 122582533, 122596501.
* Phytic acid <=> 1-Diphosinositol pentakisphosphate. ATP + Phytic acid <=> ADP + 1-Diphosinositol pentakisphosphate (R05799, EC 2.7.4.24). Catalysed by inositol-hexakisphosphate/diphosphoinositol-pentakisphosphate 1-kinase: 122587580, 122602564.
* 5-PP-InsP5 <=> 1D-myo-Inositol 1,5-bis(diphosphate) 2,3,4,6-tetrakisphosphate. ATP + 5-PP-InsP5 <=> ADP + 1D-myo-Inositol 1,5-bis(diphosphate) 2,3,4,6-tetrakisphosphate (R08964, EC 2.7.4.24). Catalysed by inositol-hexakisphosphate/diphosphoinositol-pentakisphosphate 1-kinase: 122587580, 122602564.
* Lactosylceramide <=> Globotriaosylceramide. H2O + Globotriaosylceramide <=> D-Galactose + Lactosylceramide (R05961, EC 3.2.1.22). Catalysed by alpha-galactosidase: 122580685, 122586956, 122606147.
* Globotriaosylceramide <=> Globoside. H2O + Globoside <=> N-Acetyl-D-galactosamine + Globotriaosylceramide (R05963, EC 3.2.1.52). Catalysed by hexosaminidase: 122588697, 122595911, 122603013.
* Globoside <=> IV4-alpha-Gal-Gb4Cer. UDP-D-galactose + Globoside <=> UDP + IV4-alpha-Gal-Gb4Cer (R11376, EC 2.4.1.228). Catalysed by lactosylceramide 4-alpha-galactosyltransferase: 122591662, 122597107, 122607652.
* NORint <=> NOR2 antigen. UDP-D-galactose + NORint <=> UDP + NOR2 antigen (R11377, EC 2.4.1.228). Catalysed by lactosylceramide 4-alpha-galactosyltransferase: 122591662, 122597107, 122607652.
* GM2 <=> GM1. GM1 + H2O <=> GM2 + D-Galactose (R06010, EC 3.2.1.23). Catalysed by beta-galactosidase: 122589094.
* GM3 <=> GM2. GM2 + H2O <=> GM3 + N-Acetyl-D-galactosamine (R06004, EC 3.2.1.52). Catalysed by hexosaminidase: 122588697, 122595911, 122603013.
* Pectate <=> D-Galacturonate. Pectate + H2O <=> D-Galacturonate + Pectate (R01982, EC 3.2.1.15, 3.2.1.67). Catalysed by polygalacturonase: 122582088, 122582089, 122582661, 122583462, 122583463, 122583778, 122585212, 122585590, 122590116, 122592420, 122594247, 122594809, 122594821, 122594830, 122595785, 122595786; galacturan 1,4-alpha-galacturonidase: 122590268, 122591908, 122591910, 122594406, 122594601, 122595356, 122600102, 122600420, 122601525.
* Pectate <=> 4-(4-Deoxy-alpha-D-gluc-4-enuronosyl)-D-galacturonate. Pectate <=> 4-(4-Deoxy-alpha-D-gluc-4-enuronosyl)-D-galacturonate + Pectate (R02361, EC 4.2.2.2). Catalysed by pectate lyase: 122579172, 122579173, 122579622, 122580335, 122581216, 122583598, 122583865, 122585132, 122588994, 122590077, 122592377, 122597460, 122598667, 122601232, 122603816, 122603892, 122604090, 122604901, 122605233, 122605767, 122605881, 122607301, 122610834, 122611147, 122611191.
* Phosphatidylethanolamine <=> Phosphatidate. Phosphatidylethanolamine + H2O <=> Ethanolamine + Phosphatidate (R02051, EC 3.1.4.4). Catalysed by phospholipase D3/4: 122593006.
* Phosphatidylethanolamine <=> Phosphatidylserine. Phosphatidylethanolamine + L-Serine <=> Phosphatidylserine + Ethanolamine (R07376, EC 2.7.8.29). Catalysed by phosphatidylserine synthase 2: 122584382, 122609710.
* CDP-diacylglycerol <=> Phosphatidylglycerophosphate. CDP-diacylglycerol + sn-Glycerol 3-phosphate <=> CMP + Phosphatidylglycerophosphate (R01801, EC 2.7.8.5). Catalysed by CDP-diacylglycerol---glycerol-3-phosphate 3-phosphatidyltransferase: 122578482, 122603912.
* Phosphatidylglycerophosphate <=> Phosphatidylglycerol. Phosphatidylglycerophosphate + H2O <=> Phosphatidylglycerol + Orthophosphate (R02029, EC 3.1.3.27). Catalysed by phosphatidylglycerophosphatase: 122609006.
* CDP-diacylglycerol + Phosphatidylglycerol <=> Cardiolipin. Phosphatidylglycerol + CDP-diacylglycerol <=> Cardiolipin + CMP (R02030, EC 2.7.8.41). Catalysed by cardiolipin synthase (CMP-forming): 122581777.
* D-Glucose 6-phosphate <=> D-Glucose. ATP + D-Glucose <=> ADP + D-Glucose 6-phosphate (R00299, EC 2.7.1.1). Catalysed by hexokinase: 122580277, 122585352, 122595225, 122603147, 122607302.
* D-Glucose 6-phosphate <=> D-Fructose 6-phosphate (R00771, EC 5.3.1.9). Catalysed by glucose-6-phosphate isomerase: 122586708, 122586990.
* D-Glucose 6-phosphate <=> 1D-myo-Inositol 3-phosphate (R07324, EC 5.5.1.4). Catalysed by myo-inositol-1-phosphate synthase: 122580373.
* Lactosylceramide <=> Glucosylceramide. Lactosylceramide + H2O <=> Glucosylceramide + D-Galactose (R03355, EC 3.2.1.23). Catalysed by beta-galactosidase: 122603026; beta-galactosidase: 122589094.
* Lactosylceramide sulfate <=> Gangliotriaosylceramide-II3 sulfate. Gangliotriaosylceramide-II3 sulfate + H2O <=> Lactosylceramide sulfate + N-Acetyl-D-galactosamine (R12963, EC 3.2.1.52). Catalysed by hexosaminidase: 122588697, 122595911, 122603013.
* Glutathione <=> Cys-Gly. Glutathione + H2O <=> Cys-Gly + L-Glutamate (R00494, EC 3.4.19.13). Catalysed by gamma-glutamyltranspeptidase / glutathione hydrolase / leukotriene-C4 hydrolase: 122598117, 122599881.
* Cys-Gly <=> Glycine + L-Cysteine. Cys-Gly + H2O <=> L-Cysteine + Glycine (R00899, EC 3.4.11.1, 3.4.11.2). Catalysed by leucyl aminopeptidase: 122595295, 122600136; aminopeptidase N: 122602298.
* Glutathione <=> (5-L-Glutamyl)-L-amino acid. Glutathione + L-Amino acid <=> Cys-Gly + (5-L-Glutamyl)-L-amino acid (R01262, EC 2.3.2.2). Catalysed by gamma-glutamyltranspeptidase / glutathione hydrolase / leukotriene-C4 hydrolase: 122598117, 122599881.
* (5-L-Glutamyl)-L-amino acid <=> 5-Oxoproline. (5-L-Glutamyl)-L-amino acid <=> 5-Oxoproline + L-Amino acid (R03749, EC 4.3.2.9). Catalysed by gamma-glutamylcyclotransferase, plant: 122580292, 122599451.
* Glutathione <=> R-S-Glutathione. RX + Glutathione <=> Halide + R-S-Glutathione (R03522, EC 2.5.1.18). Catalysed by glutathione S-transferase: 122578859, 122579196, 122579352, 122580476, 122580546, 122580647, 122580927, 122580928, 122581961, 122581962, 122582083, 122586062, 122587890, 122590453, 122590454, 122590455, 122590456, 122590457, 122590458, 122591362, 122592184, 122592435, 122592524, 122593165, 122593211, 122593212, 122593638, 122593930, 122595300, 122595579, 122596035, 122596155, 122600972, 122602139, 122604866, 122605185, 122605207; glutathione dehydrogenase/transferase: 122585089, 122603356, 122603675.
